filtered-Reactions.tbl (DriesClose/Validation-PaRMMoSaHN): glycine biosynthesis II
Organism: an organism or community that the file does not name
7 reactions and 1 gene.

- Pyruvate + NAD + CoA -> CO2 + NADH + Acetyl-CoA in the cytosol. pyruvate:NAD+ 2-oxidoreductase (CoA-acetylating) (EC 1.8.1.4, 1.6.4.3), encoded by OCPOBL_27255. KEGG R00209; MetaNetX MNXR102425.
- NAD + Glycine + Tetrahydrofolate -> CO2 + NH3 + NADH + 5-10-Methylenetetrahydrofolate in the cytosol. glycine synthase (EC 1.8.1.4, 1.6.4.3), encoded by OCPOBL_27255. KEGG R01221; MetaNetX MNXR100330.
- NAD + Dihydrolipoamide <-> H+ + NADH + Lipoamide in the cytosol. Dihydrolipoamide:NAD+ oxidoreductase (EC 1.8.1.4, 1.6.4.3), encoded by OCPOBL_27255. KEGG R01698; MetaNetX MNXR100066.
- H+ + NAD + CoA + 2-Oxoadipate -> CO2 + NADH + Glutaryl-CoA in the cytosol. 2-oxoadipate dehydrogenase complex (EC 1.8.1.4, 1.6.4.3), encoded by OCPOBL_27255. KEGG R01933; MetaNetX MNXR94818.
- NAD + Dihydrolipolprotein <-> H+ + NADH + Lipoylprotein in the cytosol. dihydrolipoylprotein:NAD+ oxidoreductase (EC 1.8.1.4, 1.6.4.3), encoded by OCPOBL_27255. KEGG R03815; MetaNetX MNXR100069.
- NAD + 2-Oxoglutarate + CoA -> CO2 + NADH + Succinyl-CoA in the cytosol. 2-Oxoglutarate dehydrogenase complex (EC 1.8.1.4, 1.6.4.3), encoded by OCPOBL_27255. KEGG R08549; MetaNetX MNXR95655.
- NAD + Dihydrolipoamide-E <-> H+ + NADH + Enzyme N6-(lipoyl)lysine in the cytosol. enzyme N6-(dihydrolipoyl)lysine:NAD+ oxidoreductase (EC 1.8.1.4, 1.6.4.3), encoded by OCPOBL_27255.